One subsystem of Lactobacillus reuteri strain 111l (Tjmoutinho/Lactobacillus), a genome-scale metabolic model of Limosilactobacillus reuteri: 3 reactions and 4 genes.
The model file names no subsystems; reactions are grouped by the subsystem or pathway that their identifiers have in BiGG, VMH, KEGG or MetaCyc, so a group may be only a fragment of its pathway.

1. Oxalate:CoA ligase (AMP-forming), EC 6.2.1.8
   ATP + CoA + Oxalate <-> PPi + AMP + Oxalyl-CoA  (cytosol)
   Genes: 1598_._331_._peg_._346

2. glycine synthase, EC 1.4.4.2, 1.8.1.4, 2.1.2.10
   NAD + Glycine + Tetrahydrofolate <-> NADH + CO2 + NH3 + 5-10-Methylenetetrahydrofolate  (cytosol)
   Genes: 1598_._331_._peg_._163 or 1598_._331_._peg_._2041

3. hydroxypyruvate carboxy-lyase (glycolaldehyde-forming), EC 4.1.1.40
   H+ + Hydroxypyruvate <-> CO2 + Glycolaldehyde  (cytosol)
   Genes: 1598_._331_._peg_._260

Subsystem: Glyoxylate and dicarboxylate metabolism